A KEGG organism pathway
Organism: Aureibacter tunicatorum (Prokaryotes > Bacteria > Bacteroidota > Aureibacter)
The steps and any description are KEGG's general ones. This genome's genes are matched to them by orthology.

## Reaction sequence 1
Step 1: Nitrate => Nitrite. Nitrite + Acceptor + H2O <=> Nitrate + Reduced acceptor (R00798, EC 1.7.99.-). Catalysed by nitrate reductase (cytochrome): napA (AUTU_35440), AUTU_38260. Alternatively: 2 Ferrocytochrome + Nitrate <=> 2 Ferricytochrome + Nitrite + H2O (R03071, EC 1.9.6.1). Catalysed by nitrate reductase (cytochrome): napA, AUTU_38260.
Step 2: Nitrite => Ammonia. Ammonia + 2 H2O + 6 Ferricytochrome c <=> Nitrite + 6 Ferrocytochrome c + 6 H+ (R05712, EC 1.7.2.2). Catalysed by nitrite reductase (cytochrome c-552): nrfA (AUTU_23300); cytochrome c nitrite reductase small subunit: AUTU_23290.

## Further reactions
Nitrite => Ammonia. Ammonia + 2 H2O + 6 Oxidized ferredoxin <=> Nitrite + 6 Reduced ferredoxin + 6 H+ (R00790, EC 1.7.7.1). Catalysed by ferredoxin-nitrite reductase: AUTU_47350.

This pathway is Nitrogen cycle - Aureibacter tunicatorum.
KEGG pathway atk01310
Class: Pathway map

This map is essentially the same as map00910 Nitrogen metabolism, but an emphasis here is how chemical compounds are transformed as a biogeochemical cycle and how different microorganisms are involved in specific transformation processes represented by KEGG module M numbers. They include: nitrogen fixation of converting atmospheric nitrogen to ammonia by diazotrophs, such as Rhizobium and Klebsiella, nitrification or oxidation of ammonia to nitrite and nitrate by denitrifying bacteria, such as Nitrosospira, denitrification or reduction of nitrate ultimately to molecular nitrogen by denitrifying bacteria, such as Pseudomonas, dissimilatory nitrate reduction from nitrate to ammonia by many bacteria including Enterobacteria, and annamox or anaerobic ammonium oxidation for conversion of nitrite and ammonium ion directly to molecular nitrogen by certain Planctomycetota. In the nitrogen cycle, eukaryotes are involved only in the energy-consuming assimilatory nitrate reduction. More details of organism groups responsible for each transformation step can be viewed from Taxonomy mapping.
